One subsystem of 1262889.0 (lanl/friendlyNets), a genome-scale metabolic model of Eubacterium sp. CAG:38: 6 reactions and 5 genes.
The model file names no subsystems; reactions are grouped by the subsystem or pathway that their identifiers have in BiGG, VMH, KEGG or MetaCyc, so a group may be only a fragment of its pathway.

1. GTP:alpha-D-mannose-1-phosphate guanylyltransferase, EC 2.7.7.13
   D-Mannose1-phosphate + GTP → PPi + GDP-mannose  (cytosol)
   Genes: CDE35208.1

2. GDP-mannose 4,6-hydro-lyase (GDP-4-dehydro-6-deoxy-D-mannose-forming), EC 4.2.1.47
   GDP-mannose → H2O + GDP-4-dehydro-D-rhamnose  (cytosol)
   Genes: CDE35206.1 or CDE35207.1

3. ATP:D-fructose-1-phosphate 6-phosphotransferase, EC 2.7.1.56
   ATP + D-fructose-1-phosphate → ADP + H+ + D-fructose-1,6-bisphosphate  (cytosol)
   Genes: CDE35856.1

4. D-Fructose 1-phosphate D-glyceraldehyde-3-phosphate-lyase, EC 4.1.2.13
   D-fructose-1-phosphate ⇌ D-Glyceraldehyde + Glycerone-phosphate  (cytosol)
   Genes: CDE36377.1

5. GDP:D-mannose-1-phosphate guanylyltransferase, EC 2.7.7.22
   GDP + D-Mannose1-phosphate → Phosphate + GDP-mannose  (cytosol)
   Genes: CDE35208.1

6. D-mannose-6-phosphate aldose-ketose-isomerase, EC 5.3.1.8
   D-mannose-6-phosphate → 6-O-phosphonato-beta-D-fructofuranose  (cytosol)

Genes: CDE35206.1, CDE35207.1, CDE35208.1, CDE35856.1, CDE36377.1

Subsystem: Fructose and mannose metabolism